One subsystem of 1055527.3 (emmamglass/PATHGENN), a genome-scale metabolic model of Helicobacter pylori ELS37: 4 reactions and 8 genes.
The model file names no subsystems; reactions are grouped by the subsystem or pathway that their identifiers have in BiGG, VMH, KEGG or MetaCyc, so a group may be only a fragment of its pathway.
Identifiers like mrs:Murru_2698 are KEGG genes, often of other species, which seem to stand in for this genome's matching genes.

- Trinitrotoluene + 2 NADPH + 2 H+ ⇌ 4-Hydroxylamino-2,6-dinitrotoluene + H2O + 2 NADP in the cytosol. rxn07804 (EC 1.-.-.-), encoded by mrs:Murru_2698 or hpq:hp2017_09382.
- 2 NADH + 2 H+ + Trinitrotoluene ⇌ H2O + 2 NAD + 4-Hydroxylamino-2,6-dinitrotoluene in the cytosol. rxn07807 (EC 1.-.-.-), encoded by mrs:Murru_2698 or hpq:hp2017_09382.
- 2 NADH + 2 H+ + Trinitrotoluene ⇌ 2-Hydroxylamino-4,6-dinitrotoluene + H2O + 2 NAD in the cytosol. rxn07832 (EC 1.-.-.-), encoded by mrs:Murru_2698 or hpq:hp2017_09382.
- 2,4-Diamino-6-nitrotoluene ⇌ 2,4-Diamino-6-hydroxylaminotoluene in the cytosol. rxn07824 (EC 1.12.99.6, 1.2.7.1, 1.2.99.2), encoded by gsb:GSUB_15850 or hpy:HP1109 or hpy:HP1108 or hpe:HPELS_01115 or cni:Calni_0096 or hpe:HPELS_01120.

Genes: mrs:Murru_2698, hpq:hp2017_09382, gsb:GSUB_15850, hpy:HP1109, hpy:HP1108, hpe:HPELS_01115, cni:Calni_0096, hpe:HPELS_01120

Subsystem: Nitrotoluene degradation